Purine and Pyrimidine Biosynthesis in an organism or community that the file does not name
Subsystem of iJO1366_heterologous (escher/escher.github.io), a genome-scale metabolic model of an organism or community that the file does not name. It holds 25 reactions.
The model file names no subsystems; reactions are grouped by the subsystem or pathway that their identifiers have in BiGG, VMH, KEGG or MetaCyc, so a group may be only a fragment of its pathway.

1. Phosphoribosylaminoimidazole carboxylase (mutase rxn) (AIRC3), EC 5.4.99.18
   5-amino-1-(5-phospho-D-ribosyl)imidazole-4-carboxylate ⇌ 5-phosphoribosyl-5-carboxyaminoimidazole  (cytosol)

2. Aspartate carbamoyltransferase (ASPCT), EC 2.1.3.2
   L-Aspartate + Carbamoyl phosphate → N-Carbamoyl-L-aspartate + Phosphate + H+  (cytosol)

3. Dihydroorotase (DHORTS), EC 3.5.2.3
   H2O + (S)-Dihydroorotate ⇌ N-Carbamoyl-L-aspartate + H+  (cytosol)

4. CTP synthase (glutamine) (CTPS2), EC 6.3.4.2
   UTP + ATP + H2O + L-Glutamine → L-Glutamate + 2 H+ + ADP + CTP + Phosphate  (cytosol)

5. Dihydoorotic acid dehydrogenase (quinone8) (DHORD2)
   (S)-Dihydroorotate + Ubiquinone-8 → Ubiquinol-8 + Orotate  (cytosol)

6. Orotate phosphoribosyltransferase (ORPT), EC 2.4.2.10
   Diphosphate + Orotidine 5'-phosphate ⇌ Orotate + 5-Phospho-alpha-D-ribose 1-diphosphate  (cytosol)

7. Glutamine phosphoribosyldiphosphate amidotransferase (GLUPRT), EC 2.4.2.14
   H2O + 5-Phospho-alpha-D-ribose 1-diphosphate + L-Glutamine → 5-Phospho-beta-D-ribosylamine + L-Glutamate + Diphosphate  (cytosol)

8. Phosphoribosylglycinamide synthase (PRAGSr), EC 6.3.4.13
   5-Phospho-beta-D-ribosylamine + ATP + Glycine ⇌ H+ + ADP + N1-(5-Phospho-D-ribosyl)glycinamide + Phosphate  (cytosol)

9. Phosphoribosylglycinamide formyltransferase (GARFT), EC 2.1.2.2
   N1-(5-Phospho-D-ribosyl)glycinamide + 10-Formyltetrahydrofolate ⇌ N2-Formyl-N1-(5-phospho-D-ribosyl)glycinamide + 5,6,7,8-Tetrahydrofolate + H+  (cytosol)

10. Phosphoribosylformylglycinamidine synthase (PRFGS), EC 6.3.5.3
   H2O + ATP + N2-Formyl-N1-(5-phospho-D-ribosyl)glycinamide + L-Glutamine → L-Glutamate + H+ + ADP + 2-(Formamido)-N1-(5-phospho-D-ribosyl)acetamidine + Phosphate  (cytosol)

11. Phosphoribosylaminoimidazole synthase (PRAIS), EC 6.3.3.1
   ATP + 2-(Formamido)-N1-(5-phospho-D-ribosyl)acetamidine → 5-amino-1-(5-phospho-D-ribosyl)imidazole + 2 H+ + ADP + Phosphate  (cytosol)

12. Phosphoribosylaminoimidazole carboxylase (AIRC2), EC 6.3.4.18
   ATP + Bicarbonate + 5-amino-1-(5-phospho-D-ribosyl)imidazole → 5-phosphoribosyl-5-carboxyaminoimidazole + H+ + ADP + Phosphate  (cytosol)

13. Phosphoribosylaminoimidazolecarboxamide formyltransferase (AICART), EC 2.1.2.3
   5-Amino-1-(5-Phospho-D-ribosyl)imidazole-4-carboxamide + 10-Formyltetrahydrofolate ⇌ 5-Formamido-1-(5-phospho-D-ribosyl)imidazole-4-carboxamide + 5,6,7,8-Tetrahydrofolate  (cytosol)

14. IMP cyclohydrolase (IMPC), EC 2.1.2.3, 3.5.4.10
   H2O + IMP ⇌ 5-Formamido-1-(5-phospho-D-ribosyl)imidazole-4-carboxamide  (cytosol)

15. GAR transformylase-T (GART), EC 2.1.2, 2.1.2.-
   ATP + Formate + N1-(5-Phospho-D-ribosyl)glycinamide → ADP + N2-Formyl-N1-(5-phospho-D-ribosyl)glycinamide + H+ + Phosphate  (cytosol)

16. Dihydroorotic acid (menaquinone-8) (DHORD5)
   (S)-Dihydroorotate + Menaquinone 8 → Orotate + Menaquinol 8  (cytosol)

17. Orotidine-5'-phosphate decarboxylase (OMPDC), EC 4.1.1.23
   H+ + Orotidine 5'-phosphate → UMP + CO2  (cytosol)

18. Phosphoribosylaminoimidazolesuccinocarboxamide synthase (PRASCSi), EC 6.3.2.6
   ATP + 5-amino-1-(5-phospho-D-ribosyl)imidazole-4-carboxylate + L-Aspartate → (S)-2-[5-Amino-1-(5-phospho-D-ribosyl)imidazole-4-carboxamido]succinate + H+ + ADP + Phosphate  (cytosol)

19. Adenylosuccinate lyase (ADSL2r), EC 4.3.2.2
   (S)-2-[5-Amino-1-(5-phospho-D-ribosyl)imidazole-4-carboxamido]succinate ⇌ Fumarate + 5-Amino-1-(5-Phospho-D-ribosyl)imidazole-4-carboxamide  (cytosol)

20. Adenylsuccinate lyase (ADSL1r), EC 4.3.2.2
   N6-(1,2-Dicarboxyethyl)-AMP ⇌ Fumarate + AMP  (cytosol)

21. Fumarate dependent DHORD (DHORDfum), EC 1.3.98.1
   Fumarate + (S)-Dihydroorotate → Succinate + Orotate  (cytosol)

22. Adenylosuccinate synthase (ADSS), EC 6.3.4.4
   L-Aspartate + GTP + IMP → GDP + 2 H+ + Phosphate + N6-(1,2-Dicarboxyethyl)-AMP  (cytosol)

23. GMP reductase (GMPR), EC 1.7.1.7
   GMP + NADPH + 2 H+ → IMP + NADP+ + Ammonium  (cytosol)

24. IMP dehydrogenase (IMPD), EC 1.1.1.205
   H2O + NAD+ + IMP → Xanthosine 5'-phosphate + H+ + NADH  (cytosol)

25. GMP synthase (GMPS2), EC 6.3.5.2
   Xanthosine 5'-phosphate + H2O + ATP + L-Glutamine → GMP + L-Glutamate + 2 H+ + Diphosphate + AMP  (cytosol)